PlantCoreMetabolism v1.3.0 (cropsinsilico/tissue-specific-FBA-models): leucinedegradationI
Organism: Zea mays
6 reactions and 15 genes.

reaction | equation | compartment | EC | gene rule | PMID
BRANCHED_CHAINAMINOTRANSFERLEU_RXN_m: BRANCHED-CHAINAMINOTRANSFERLEU-RXN:Branched-chain amino acid aminotransferase | L-Leucine + 2-KETOGLUTARATE <=> 2K-4CH3-PENTANOATE + L-Glutamate | mitochondrion | 2.6.1.42 | Zm00001d045803 or Zm00001d029848 or Zm00001d028303 or Zm00001d002694 or Zm00001d048539 or Zm00001d029231 | -
2KETO_4METHYL_PENTANOATE_DEHYDROG_RXN_m: 2KETO-4METHYL-PENTANOATE-DEHYDROG-RXN:NIL | 2K-4CH3-PENTANOATE + CO-A + NAD => CARBON-DIOXIDE + NADH + ISOVALERYL-COA | mitochondrion | - | Zm00001d040670 or Zm00001d023694 | -
BRANCHED_CHAINAMINOTRANSFERLEU_RXN_p: BRANCHED-CHAINAMINOTRANSFERLEU-RXN:Branched-chain amino acid aminotransferase | L-Leucine + 2-KETOGLUTARATE <=> L-Glutamate + 2K-4CH3-PENTANOATE | plastid | 2.6.1.42 | Zm00001d045803 or Zm00001d029848 or Zm00001d028303 or Zm00001d002694 or Zm00001d048539 or Zm00001d029231 | -
METHYLCROTONYL_COA_CARBOXYLASE_RXN_m: METHYLCROTONYL-COA-CARBOXYLASE-RXN:Methylcrotonyl-CoA carboxylase | 3-METHYL-CROTONYL-COA + H2CO3 + 0.1 aATP + 0.9 ATP => 0.8 ADP + 0.9 H+ + TRANS-3-METHYL-GLUTACONYL-COA + Pi + 0.2 aADP | mitochondrion | 6.4.1.4 | Zm00001d031013 or Zm00001d040296 or Zm00001d050336 | -
METHYLGLUTACONYL_COA_HYDRATASE_RXN_m: METHYLGLUTACONYL-COA-HYDRATASE-RXN:Methylglutaconyl-CoA hydratase | H2O + TRANS-3-METHYL-GLUTACONYL-COA => 3-HYDROXY-3-METHYL-GLUTARYL-COA | mitochondrion | 4.2.1.18 | Zm00001d017458 or Zm00001d017459 | -
HYDROXYMETHYLGLUTARYL_COA_LYASE_RXN_m: HYDROXYMETHYLGLUTARYL-COA-LYASE-RXN:Hydroxymethylglutaryl-CoA lyase | 3-HYDROXY-3-METHYL-GLUTARYL-COA => 3-KETOBUTYRATE + ACETYL-COA | mitochondrion | 4.1.3.4 | Zm00001d008271 or Zm00001d052444 | -